Glycine and Serine Metabolism in an organism or community that the file does not name
Subsystem of Eubacterium rectale ERR1022318 (petemeng/metagenomics-best-practices), a genome-scale metabolic model of an organism or community that the file does not name. It holds 4 reactions and 5 genes.
The model file names no subsystems; reactions are grouped by the subsystem or pathway that their identifiers have in BiGG, VMH, KEGG or MetaCyc, so a group may be only a fragment of its pathway.

1. Phosphoserine Transaminase, EC 2.6.1.52
   3-phosphonatooxypyruvate(3-) + L-glutamate -> 2-Oxoglutarate + O-Phospho-L-serine  (cytosol)
   Genes: ERR1022318.contigs.RAST.CDS.108 or ERR1022318.contigs.RAST.CDS.3040

2. Phosphoserine Phosphatase (L-Serine), EC 3.1.3.3
   Water + O-Phospho-L-serine -> hydrogenphosphate + L-serine  (cytosol)
   Genes: ERR1022318.contigs.RAST.CDS.1539

3. Glycine Hydroxymethyltransferase, Reversible, EC 2.1.2.1
   L-serine + 5,6,7,8-Tetrahydrofolate <-> Glycine + Water + 5,10-Methylenetetrahydrofolate  (cytosol)
   Genes: ERR1022318.contigs.RAST.CDS.486

4. sarcosine oxidase, EC 1.5.3.1
   Water + O2 + Sarcosine -> formaldehyde + Glycine + Hydrogen peroxide  (cytosol)
   Genes: unknown gene and ERR1022318.contigs.RAST.CDS.1869